One subsystem of AGORA2 Bacillus cereus VD115, a genome-scale metabolic model of Bacillus cereus VD115, version 2.01: 23 reactions and 20 genes.

1. Alpha-Amylase, Extracellular (Strch1 -> Strch2)
   8 Water + starch, structure 1 (1,6-{7[1,4-Glc], 4[1,4-Glc]}) => 8 D-glucose + starch, structure 2 (1,6-{2[1,4-Glc], [1,4-Glc]})  (extracellular space)

2. Oligo-1, 6-Glucosidase (Strch2 ->Strch3), Extracellular
   Water + starch, structure 2 (1,6-{2[1,4-Glc], [1,4-Glc]}) => D-glucose + Maltose  (extracellular space)

3. Alpha-Amylase, Extracellular (Glygn2 -> Glygn4)
   glycogen, structure 2 (glycogenin-1,6-{7[1,4-Glc], 4[1,4-Glc]}) + 8 Water => 8 D-glucose + glycogen, structure 4 (glycogenin-1,6-{2[1,4-Glc], [1,4-Glc]})  (extracellular space)

4. Oligo-1, 6-Glucosidase (Glygn4 -> Glygn5), Extracellular
   glycogen, structure 4 (glycogenin-1,6-{2[1,4-Glc], [1,4-Glc]}) + Water => D-glucose + glycogen, structure 5 (glycogenin-2[1,4-Glc])  (extracellular space)

5. Glucoamylase, Extracellular (Glygn5 -> Malt)
   glycogen, structure 5 (glycogenin-2[1,4-Glc]) + Water => Tyr-194 of apo-glycogenin protein (primer for glycogen synthesis) + Maltose  (extracellular space)

6. 1,4-beta-D-Glucan glucohydrolase, EC 3.2.1.21
   cellobiose + Water => 2 D-glucose  (cytosol)
   Genes: IIO_RS29205 or IIO_RS06415 or IIO_RS09985

7. beta-glucosidase (methyl-alpha-D-glucoside), EC 3.2.1.21
   Water + alpha-Methyl-D-glucoside <=> D-glucose + methanol  (cytosol)
   Genes: IIO_RS09985 or IIO_RS29205 or IIO_RS06415

8. beta-glucosidase, EC 3.2.1.21
   Water + beta-Methylglucoside <=> D-glucose + methanol  (cytosol)
   Genes: IIO_RS09985 or IIO_RS29205 or IIO_RS06415

9. Sucrose:sucrose 1F-beta-D-fructosyltransferase
   2 Sucrose <=> 1F-beta-D-Fructosylsucrose + D-glucose  (cytosol)
   Genes: WP_001110355.1 or WP_000658364.1 or IIO_RS30075 or IIO_RS01255

10. Maltodextrin glucosidase (dextrin), EC 3.2.1.20
   Dextrin + 5 Water => 6 D-glucose  (cytosol)
   Genes: WP_001044713.1 or IIO_RS04795 or WP_000415198.1

11. glycogen synthase (ADPGlc), EC 2.4.1.21
   ADP alpha-D-glucoside(2-) => ADP + Glycogen + proton  (cytosol)
   Genes: IIO_RS00150

12. glycogen phosphorylase
   Glycogen + hydrogenphosphate => D-Glucose 1-phosphate  (cytosol)
   Genes: IIO_RS00155 or WP_000494080.1

13. 3 phospho D glyceroyl phosphate alpha D glucose 1 phosphate 6 phosphotransferase
   3-Phospho-D-glyceroyl phosphate + D-Glucose 1-phosphate => 3-Phospho-D-glycerate + Alpha-D-Glucose 1,6-bisphosphate  (cytosol)
   Genes: IIO_RS01730

14. D Glucose 1 phosphate D glucose 1 phosphate 6 phosphotransferase irreversible
   2 D-Glucose 1-phosphate + proton => Alpha-D-Glucose 1,6-bisphosphate + D-glucose  (cytosol)
   Genes: WP_001227504.1

15. Isomaltose 6-alpha-D-glucanohydrolase, EC 3.2.1.10
   Water + Isomaltose, Brachiose => 2 D-glucose  (cytosol)
   Genes: IIO_RS04795 or WP_000415198.1 or WP_001044713.1

16. Maltodextrin glucosidase (maltoheptaose), EC 3.2.1.1
   Water + maltoheptaose => D-glucose + Maltohexaose  (cytosol)
   Genes: IIO_RS04795 or WP_000415198.1 or WP_001044713.1

17. Maltodextrin glucosidase (maltohexaose), EC 3.2.1.1
   Water + Maltohexaose => D-glucose + maltopentaose  (cytosol)
   Genes: WP_001044713.1 or IIO_RS04795 or WP_000415198.1

18. Maltodextrin glucosidase (maltopentaose), EC 3.2.1.1
   Water + maltopentaose => D-glucose + Maltotetraose  (cytosol)
   Genes: WP_001044713.1 or IIO_RS04795 or WP_000415198.1

19. Maltodextrin glucosidase (maltotetraose), EC 3.2.1.1
   Water + Maltotetraose => D-glucose + maltotriose  (cytosol)
   Genes: WP_001044713.1 or IIO_RS04795 or WP_000415198.1

20. Maltodextrin Glucosidase (Maltotriose), EC 3.2.1.20
   Water + maltotriose => D-glucose + Maltose  (cytosol)
   Genes: WP_001044713.1 or IIO_RS04795 or WP_000415198.1

21. Alpha-Glucosidase, EC 3.2.1.20
   Water + Maltose => 2 D-glucose  (cytosol)
   Genes: (IIO_RS04795 or WP_000415198.1 or WP_001044713.1) or IIO_RS26335

22. maltose O-acetyltransferase, EC 2.3.1.79
   Acetyl-CoA + Maltose <=> Acetyl-maltose + Coenzyme A  (cytosol)
   Genes: (WP_001258488.1 or IIO_RS01390) or IIO_RS12305

23. trehalose-6-phosphate hydrolase, EC 3.2.1.93
   Water + alpha,alpha-Trehalose 6-phosphate => D-Glucose 6-phosphate + D-glucose  (cytosol)
   Genes: IIO_RS29910

Subsystem: Starch and sucrose metabolism